One subsystem of GintestinalisAssemblageAWB (maureencarey/paradigm), a genome-scale metabolic model of an organism or community that the file does not name: 13 reactions and 2 genes.
The model file names no subsystems; reactions are grouped by the subsystem or pathway that their identifiers have in BiGG, VMH, KEGG or MetaCyc, so a group may be only a fragment of its pathway.

reaction | equation | compartment | EC | gene rule | PMID
Fatty acid  CoA ligase  octadecynoate | ATP + CoA + Octadecadienoate n C182 → AMP + Octadecynoyl CoA n C182CoA + Diphosphate | cytoplasm | - | GL50803_9062-t26_1-p1 | -
3-oxoacyl-[acyl-carrier-protein] synthase (n-C14:0) | Dodecanoyl-ACP (n-C12:0ACP) + Malonyl-[acyl-carrier protein] → 3-Oxotetradecanoyl-[acyl-carrier protein] + Acyl carrier protein + CO2 | cytoplasm | 2.3.1.86 | GL50803_92729-t26_1-p1 | -
3-oxoacyl-[acyl-carrier-protein] reductase ((11Z)-n-C18:1) | 3-oxo-cis-vacc-11-enoyl-[acyl-carrier protein] + NADPH → (R)-3-hydroxy-cis-vacc-11-enoyl-[acyl-carrier protein] + NADP+ | cytoplasm | 1.1.1.100 | GL50803_92729-t26_1-p1 | -
3-oxoacyl-[acyl-carrier-protein] synthase (n-C12:0) | Decanoyl-ACP (n-C10:0ACP) + Malonyl-[acyl-carrier protein] → 3-Oxododecanoyl-[acyl-carrier protein] + Acyl carrier protein + CO2 | cytoplasm | 2.3.1.86 | GL50803_92729-t26_1-p1 | -
3-oxoacyl-[acyl-carrier-protein] synthase (n-C16:0) | Malonyl-[acyl-carrier protein] + Myristoyl-ACP (n-C14:0ACP) → 3-Oxohexadecanoyl-[acyl-carrier protein] + Acyl carrier protein + CO2 | cytoplasm | 2.3.1.86 | GL50803_92729-t26_1-p1 | -
3-oxoacyl-[acyl-carrier-protein] synthase (n-C10:0) | Malonyl-[acyl-carrier protein] + Octanoyl-ACP (n-C8:0ACP) → 3-Oxodecanoyl-[acyl-carrier protein] + Acyl carrier protein + CO2 | cytoplasm | 2.3.1.86 | GL50803_92729-t26_1-p1 | -
3-oxoacyl-[acyl-carrier-protein] synthase (n-C18:0) | Malonyl-[acyl-carrier protein] + Palmitoyl-ACP (n-C16:0ACP) → 3-Oxooctadecanoyl-[acyl-carrier protein] + Acyl carrier protein + CO2 | cytoplasm | 2.3.1.41 | GL50803_92729-t26_1-p1 | -
3-oxoacyl-[acyl-carrier-protein] synthase (n-C6:0) | Butyryl-ACP (n-C4:0ACP) + Malonyl-[acyl-carrier protein] → 3-Oxohexanoyl-[acyl-carrier protein] + Acyl carrier protein + CO2 | cytoplasm | 2.3.1.86 | GL50803_92729-t26_1-p1 | -
3-oxoacyl-[acyl-carrier-protein] synthase (n-C8:0) | Hexanoyl-ACP (n-C6:0ACP) + Malonyl-[acyl-carrier protein] → 3-Oxooctanoyl-[acyl-carrier protein] + Acyl carrier protein + CO2 | cytoplasm | 2.3.1.86 | GL50803_92729-t26_1-p1 | -
Beta-ketoacyl-ACP synthase | Acetyl-ACP + Malonyl-[acyl-carrier protein] → Acyl carrier protein + Acetoacetyl-ACP + CO2 | cytoplasm | 2.3.1.-, 2.3.1.180, 2.3.1.41, 2.3.1.179, 2.3.1.85, 2.3.1.86 | GL50803_92729-t26_1-p1 | -
3-oxoacyl-[acyl-carrier-protein] reductase (n-C4:0) | Acetoacetyl-ACP + H+ + NADPH → (R)-3-Hydroxybutanoyl-[acyl-carrier protein] + NADP+ | cytoplasm | 2.3.1.-, 2.3.1.86, 1.1.1.100, 2.3.1.85 | GL50803_92729-t26_1-p1 | -
3-hydroxyacyl-[acyl-carrier-protein] dehydratase (n-C4:0) | (R)-3-Hydroxybutanoyl-[acyl-carrier protein] → But-2-enoyl-[acyl-carrier protein] + H2O | cytoplasm | - | - | -
Phospholipase D (18:1(9Z)/18:3(6Z,9Z,12Z)) (phosphatidylcholine) | H2O + Phosphatidylcholine(18:1(9Z)/18:3(6Z,9Z,12Z)) → Choline + H+ + 1-9-octadecenoyl-2-6,9,12-octadecatrienoyl-sn-glycerol-3-phosphate | cytoplasm | - | - | -

Genes: GL50803_9062-t26_1-p1, GL50803_92729-t26_1-p1

Subsystem: Fatty acid biosynthesis